One subsystem of Stanieria-Cyanosphaera (paromita98/RECONSTRUCTION-OF-GENOME-SCALE-METABOLIC-MODEL), a genome-scale metabolic model of Stanieria cyanosphaera: 11 reactions and 4 genes.

1. Phenyllactate:NAD+ oxidoreductase, EC 1.1.1.110, 1.1.1.222
   NAD + PLCT <=> H+ + NADH + Phenylpyruvate  (cytosol)
   Genes: NC_019748_1_2325926_2324946

2. L-Phenylalanine:2-oxoglutarate aminotransferase, EC 2.6.1.1, 2.6.1.57, 2.6.1.27
   2-Oxoglutarate + L-Phenylalanine <=> L-Glutamate + Phenylpyruvate  (cytosol)
   Genes: NC_019748_1_1946043_1944889 or NC_019748_1_3324327_3325463

3. L-Tyrosine:2-oxoglutarate aminotransferase, EC 2.6.1.1
   2-Oxoglutarate + L-Tyrosine <=> L-Glutamate + p-hydroxyphenylpyruvate  (cytosol)
   Genes: NC_019748_1_1946043_1944889 or NC_019748_1_3324327_3325463

4. 2-keto-4-methylthiobutyrate transamination, EC 2.6.1.57
   L-Glutamate + 4-methylthio 2-oxobutyrate <=> 2-Oxoglutarate + L-Methionine  (cytosol)
   Genes: NC_019748_1_3324327_3325463 or NC_019748_1_3976203_3977390

5. 4-hydroxyphenyllactate:NAD+ oxidoreductase, EC 1.1.1.110, 1.1.1.222
   NAD + HPL <=> H+ + NADH + p-hydroxyphenylpyruvate  (cytosol)
   Genes: NC_019748_1_2325926_2324946

6. (R)-3-(4-hydroxyphenyl)lactate:NAD+ 2-oxidoreductase, EC 1.1.1.110, 1.1.1.222
   NAD + (R)-3-(4-Hydroxyphenyl)lactate <=> H+ + NADH + p-hydroxyphenylpyruvate  (cytosol)
   Genes: NC_019748_1_2325926_2324946

7. 4-Hydroxyphenyllactate:NADP+ oxidoreductase, EC 1.1.1.110, 1.1.1.222
   NADP + HPL <=> H+ + NADPH + p-hydroxyphenylpyruvate  (cytosol)
   Genes: NC_019748_1_2325926_2324946

8. (R)-3-(4-hydroxyphenyl)lactate:NADP+ 2-oxidoreductase, EC 1.1.1.110, 1.1.1.222
   NADP + (R)-3-(4-Hydroxyphenyl)lactate <=> H+ + NADPH + p-hydroxyphenylpyruvate  (cytosol)
   Genes: NC_019748_1_2325926_2324946

9. Phenyllactate:NADP+ oxidoreductase, EC 1.1.1.110, 1.1.1.222
   NADP + PLCT <=> H+ + NADPH + Phenylpyruvate  (cytosol)
   Genes: NC_019748_1_2325926_2324946

10. L-arogenate:2-oxoglutarate aminotransferase, EC 2.6.1.78
   Oxaloacetate + Pretyrosine <=> L-Aspartate + Prephenate  (cytosol)
   Genes: NC_019748_1_1946043_1944889 or NC_019748_1_3324327_3325463 or NC_019748_1_3976203_3977390

11. Indolelactate:NAD+ oxidoreductase, EC 1.1.1.110, 1.1.1.222
   NAD + Indolelactate <=> H+ + NADH + Indolepyruvate  (cytosol)
   Genes: NC_019748_1_2325926_2324946

Subsystem: tropane alkaloids biosynthesis